A KEGG organism pathway
Organism: Lactobacillus johnsonii FI9785 (Prokaryotes > Bacteria > Bacilli > Lactobacillus)
The steps and any description are KEGG's general ones. This genome's genes are matched to them by orthology.

Reactions:
- Glycerone phosphate => D-Glyceraldehyde 3-phosphate. D-Glyceraldehyde 3-phosphate <=> Glycerone phosphate (R01015, EC 5.3.1.1). Catalysed by triosephosphate isomerase (TIM): tpi (FI9785_1334).
- scyllo-Inositol <=> 2,4,6/3,5-Pentahydroxycyclohexanone. scyllo-Inositol + NADP+ <=> 2,4,6/3,5-Pentahydroxycyclohexanone + NADPH + H+ (R09954, EC 1.1.1.-). Catalysed by scyllo-inositol 2-dehydrogenase (NADP+): FI9785_229.

This pathway is Inositol phosphate metabolism - Lactobacillus johnsonii FI9785.
KEGG pathway ljf00562
Class: Metabolism > Carbohydrate metabolism
